One subsystem of Path2Models BMID000000140305, a genome-scale metabolic model of Prochlorococcus marinus (strain MIT 9312): 2 reactions and 2 genes.
The model assigns no subsystems; reactions are grouped by the KEGG pathway of their KEGG reaction, so a group may be only a fragment of its pathway. Arrows are two-way because the pipeline did not curate directions.

1. L-glutamate:NAD+ oxidoreductase (deaminating), EC 1.4.1.2, 1.4.1.3, 1.4.1.4
   H2O + NAD(+) + L-glutamate <-> H(+) + NADH(2-) + NH4(+) + 2-oxoglutarate  (intracellular)
   Genes: PMT9312_0674

2. L-Alanine:NAD+ oxidoreductase (deaminating), EC 1.4.1.1
   H2O + L-alanine zwitterion + NAD(+) <-> H(+) + NADH(2-) + NH4(+) + pyruvate  (intracellular)
   Genes: PMT9312_0881

Genes: PMT9312_0674, PMT9312_0881

Subsystem: Taurine and hypotaurine metabolism